Vitamins and Cofactor Biosynthesis in an organism or community that the file does not name
Subsystem of SRR9220104.asm1 (Gibbons-Lab/2021_microbiome_course_data), a genome-scale metabolic model of an organism or community that the file does not name. It holds 8 reactions and 6 genes.
The model file names no subsystems; reactions are grouped by the subsystem or pathway that their identifiers have in BiGG, VMH, KEGG or MetaCyc, so a group may be only a fragment of its pathway.

1. Adenosylcobinamide-phosphate synthase (ADCPS1), EC 6.3.1.10
   Adenosyl-cobyric acid + 1-Aminopropan-2-ol + ATP -> Adenosyl cobinamide + ADP + H+ + Phosphate  (cytosol)
   Genes: k141_442_301

2. Adenosylcobinamide-phosphate synthase (ADCPS2), EC 6.3.1.10
   Adenosyl-cobyric acid + D-1-Aminopropan-2-ol O-phosphate + ATP -> Adenosyl cobinamide phosphate + ADP + H+ + Phosphate  (cytosol)
   Genes: k141_442_286 or k141_442_301

3. Hydroxymethylpyrimidine kinase (CTP) (HMPK2)
   4-Amino-5-hydroxymethyl-2-methylpyrimidine + CTP -> 4-Amino-2-methyl-5-phosphomethylpyrimidine + CDP + H+  (cytosol)
   Genes: k141_442_419

4. Hydroxymethylpyrimidine kinase (UTP) (HMPK3)
   4-Amino-5-hydroxymethyl-2-methylpyrimidine + UTP -> 4-Amino-2-methyl-5-phosphomethylpyrimidine + H+ + UDP  (cytosol)
   Genes: k141_442_419

5. Hydroxymethylpyrimidine kinase (GTP) (HMPK4)
   4-Amino-5-hydroxymethyl-2-methylpyrimidine + GTP -> 4-Amino-2-methyl-5-phosphomethylpyrimidine + GDP + H+  (cytosol)
   Genes: k141_442_419

6. 5,10-methylenetetrahydrofolate reductase (FADH2) (MTHFR), EC 1.7.99.5
   FADH2 + H+ + 5,10-Methylenetetrahydrofolate -> 5-Methyltetrahydrofolate + FAD  (cytosol)
   Genes: k141_751_315

7. Phosphopantothenate-cysteine ligase (PPNCL), EC 6.3.2.5
   D-4'-Phosphopantothenate + CTP + L-Cysteine -> N-((R)-4-Phosphopantothenoyl)-L-cysteine + CDP + H+ + Phosphate  (cytosol)
   Genes: k141_374_83

8. Protoporphyrinogen oxidase (anaerobic, menaquinone) (PPPGO2)
   3 Menaquinone 8 + Protoporphyrinogen IX -> 3 Menaquinol 8 + Protoporphyrin  (cytosol)
   Genes: k141_464_1